bja00760 in an organism or community that the file does not name
Subsystem of nodulatedPlant (diCenzo-Lab/011_2023_Soybean_FBA), a genome-scale metabolic model of an organism or community that the file does not name. It holds 18 reactions and 14 genes.
The model file names no subsystems; reactions are grouped by the subsystem or pathway that their identifiers have in BiGG, VMH, KEGG or MetaCyc, so a group may be only a fragment of its pathway.

1. Bacteroid_ASPO6
   Bacteroid_asp__L + Bacteroid_o2 => Bacteroid_h2o2 + Bacteroid_h + Bacteroid_iasp  (cytosol)
   Genes: Bacteroid_bll2541

2. Bacteroid_NAPRTr
   Bacteroid_nicrnt + Bacteroid_ppi <=> Bacteroid_h + Bacteroid_nac + Bacteroid_prpp  (cytosol)
   Genes: Bacteroid_bll2327

3. Bacteroid_NMNATr
   Bacteroid_atp + Bacteroid_h + Bacteroid_nmn => Bacteroid_nad + Bacteroid_ppi  (cytosol)
   Genes: Bacteroid_blr0430

4. Bacteroid_ASPO2
   Bacteroid_asp__L + Bacteroid_nad => 2 Bacteroid_h + Bacteroid_iasp + Bacteroid_nadh  (cytosol)
   Genes: Bacteroid_bll6567

5. Bacteroid_NMNHYD
   Bacteroid_h2o + Bacteroid_h + Bacteroid_nmn => Bacteroid_pi + Bacteroid_rnam  (cytosol)
   Genes: Bacteroid_bll2654 or Bacteroid_bll4746

6. Bacteroid_NP1
   Bacteroid_nicrns + Bacteroid_pi <=> Bacteroid_h + Bacteroid_nac + Bacteroid_r1p  (cytosol)

7. Bacteroid_NNATr
   Bacteroid_atp + Bacteroid_h + Bacteroid_nicrnt => Bacteroid_dnad + Bacteroid_ppi  (cytosol)
   Genes: Bacteroid_blr0430

8. Bacteroid_DNADDP
   Bacteroid_dnad + Bacteroid_h2o => Bacteroid_amp + 2 Bacteroid_h + Bacteroid_nicrnt  (cytosol)
   Genes: Bacteroid_blr8123

9. Bacteroid_NNDPR
   Bacteroid_co2 + Bacteroid_nicrnt + Bacteroid_ppi <=> 2 Bacteroid_h + Bacteroid_prpp + Bacteroid_quln  (cytosol)
   Genes: Bacteroid_bll2540

10. Bacteroid_NT5C
   Bacteroid_h2o + Bacteroid_h + Bacteroid_nicrnt => Bacteroid_nicrns + Bacteroid_pi  (cytosol)
   Genes: Bacteroid_bll2654 or Bacteroid_bll4746

11. Bacteroid_PNP
   Bacteroid_pi + Bacteroid_rnam <=> Bacteroid_h + Bacteroid_ncam + Bacteroid_r1p  (cytosol)

12. Bacteroid_NNAM
   Bacteroid_h2o + Bacteroid_ncam => Bacteroid_nac + Bacteroid_nh3  (cytosol)
   Genes: Bacteroid_bll0677 or Bacteroid_bll4549

13. Bacteroid_NADS2
   Bacteroid_atp + Bacteroid_dnad + Bacteroid_gln__L + Bacteroid_h2o => Bacteroid_amp + Bacteroid_glu__L + Bacteroid_h + Bacteroid_nad + Bacteroid_ppi  (cytosol)
   Genes: Bacteroid_bll4547

14. Bacteroid_NADDP
   Bacteroid_h2o + Bacteroid_nad => Bacteroid_amp + 2 Bacteroid_h + Bacteroid_nmn  (cytosol)
   Genes: Bacteroid_blr8123

15. Bacteroid_NADK
   Bacteroid_atp + Bacteroid_nad => Bacteroid_adp + Bacteroid_h + Bacteroid_nadp  (cytosol)
   Genes: Bacteroid_blr5515

16. Bacteroid_ASPO2y
   Bacteroid_asp__L + Bacteroid_nadp => 2 Bacteroid_h + Bacteroid_iasp + Bacteroid_nadph  (cytosol)
   Genes: Bacteroid_bll6567

17. Bacteroid_QULNS
   Bacteroid_dhap + Bacteroid_iasp => 2 Bacteroid_h2o + Bacteroid_pi + Bacteroid_quln  (cytosol)
   Genes: Bacteroid_bll2542

18. Bacteroid_MALEI
   Bacteroid_male <=> Bacteroid_fum  (cytosol)
   Genes: Bacteroid_blr3294

Genes: Bacteroid_bll6567, Bacteroid_bll2541, Bacteroid_blr8123, Bacteroid_blr3294, Bacteroid_blr5515, Bacteroid_bll4547, Bacteroid_bll2327, Bacteroid_blr0430, Bacteroid_bll2654, Bacteroid_bll4746, Bacteroid_bll0677, Bacteroid_bll4549, Bacteroid_bll2540, Bacteroid_bll2542